Citric acid cycle in Staphylococcus aureus M1170
Subsystem of AGORA2 Staphylococcus aureus M1170, a genome-scale metabolic model of Staphylococcus aureus M1170, version 2.01. It holds 21 reactions and 21 genes.

1. aconitase (half-reaction A, Citrate hydro-lyase), EC 4.2.1.3
   Citrate <=> cis-Aconitate + H2O  (cytosol)
   Genes: unknown gene and U5Y_RS14560

2. aconitase (half-reaction B, Isocitrate hydro-lyase), EC 4.2.1.3
   cis-Aconitate + H2O <=> Isocitrate  (cytosol)
   Genes: unknown gene and U5Y_RS14560

3. isocitrate dehydrogenase NAD irreversible
   Isocitrate + NAD+ => 2-Oxoglutarate + CO2 + NADH  (cytosol)

4. 2-oxoglutarate synthase (rev), EC 1.2.7.3
   CO2 + Reduced ferredoxin + Succinyl-CoA <=> 2-Oxoglutarate + CoA + Oxidized ferredoxin + H+  (cytosol)
   Genes: U5Y_RS14255 or U5Y_RS14260

5. 2-oxoglutarate dehydrogenase, EC 1.2.4.2
   2-Oxoglutarate + H+ + Thiamine diphosphate => 3-Carboxy-1-hydroxypropyl-ThPP + CO2  (cytosol)
   Genes: 1158472.3.2176_12.peg or 1158472.3.2177_11.peg

6. 3-Carboxy-1-hydroxypropyl-ThPP:lipoamide, EC 1.2.4.2
   3-Carboxy-1-hydroxypropyl-ThPP + lipoamide <=> S-Succinyldihydrolipoamide + Thiamine diphosphate  (cytosol)
   Genes: 1158472.3.2176_12.peg or 1158472.3.2177_11.peg

7. Isocitrate Dehydrogenase (NADP), EC 1.1.1.42
   Isocitrate + NADP+ => 2-Oxoglutarate + CO2 + NADPH  (cytosol)
   Genes: 1158472.3.2517_7.peg

8. Oxaloacetate synthase, reversible, EC 2.3.3.1, 2.3.3.3, 4.1.3.7
   Citrate + CoA + H+ <=> Acetyl-CoA + H2O + Oxaloacetate  (cytosol)
   Genes: 1158472.3.2518.peg

9. Malate Dehydrogenase, EC 1.1.1.299, 1.1.1.37
   L-malate + NAD+ <=> H+ + NADH + Oxaloacetate  (cytosol)
   Genes: 1158472.3.1057_38.peg

10. phosphoenolpyruvate carboxykinase, EC 4.1.1.49
   ATP + Oxaloacetate => ADP + CO2 + Phosphoenolpyruvate  (cytosol)
   Genes: 1158472.3.2608_20.peg

11. succinate dehyrdogenase, EC 1.3.99.1
   FADH2 + Ubiquinone-8 <=> FAD + Ubiquinol-8  (cytosol)
   Genes: (U5Y_RS13200 and U5Y_RS13205) or U5Y_RS13195

12. fumarate reductase, EC 1.3.99.1
   Fumarate + Ubiquinol-8 => Ubiquinone-8 + Succinate  (cytosol)

13. succinate dehydrogenase, EC 1.3.5.2
   FAD + Succinate <=> FADH2 + Fumarate  (cytosol)
   Genes: U5Y_RS13195 and U5Y_RS13205 and U5Y_RS13200

14. Fumarase, EC 4.2.1.2
   Fumarate + H2O <=> L-malate  (cytosol)
   Genes: 1158472.3.2669_36.peg

15. (S)-Malate:FAD oxidoreductase, irreversible
   FAD + L-malate => FADH2 + Oxaloacetate  (cytosol)
   Genes: U5Y_RS07605 or U5Y_RS06420

16. Malate dehydrogenase (ubiquinone 8 as acceptor), EC 1.1.5.4
   L-malate + Ubiquinone-8 => Oxaloacetate + Ubiquinol-8  (cytosol)
   Genes: 1158472.3.483_40.peg

17. Malate dehydrogenase (menaquinone 8 as acceptor), EC 1.1.5.4
   L-malate + Menaquinone 8 => Menaquinol 8 + Oxaloacetate  (cytosol)
   Genes: 1158472.3.483_40.peg

18. succinate dehydrogenase (irreversible), EC 1.3.5.2
   Ubiquinone-8 + Succinate => Fumarate + Ubiquinol-8  (cytosol)
   Genes: 1158472.3.1837_32.peg or 1158472.3.1838_27.peg or 1158472.3.1839_28.peg

19. succinate dehydrogenase (irreversible) (menaquinone8)
   Menaquinone 8 + Succinate => Fumarate + Menaquinol 8  (cytosol)
   Genes: 1158472.3.1837_32.peg or 1158472.3.1838_27.peg or 1158472.3.1839_28.peg

20. succinyl-CoA synthetase (ADP-forming), EC 6.2.1.5
   ATP + CoA + Succinate <=> ADP + phosphate + Succinyl-CoA  (cytosol)
   Genes: 1158472.3.2007_21.peg or 1158472.3.2008_20.peg

21. succinyl-CoA:enzyme N6-(dihydrolipoyl)lysine S-succinyltransferase, irreversible
   dihydrolipoamide + Succinyl-CoA => S-Succinyldihydrolipoamide + CoA  (cytosol)
   Genes: 1158472.3.2176_12.peg or 1158472.3.2177_11.peg